Metabolic pathways - Methylocella tundrae (part 1 of 8)
KEGG pathway mtun01100
Organism: Methylocella tundrae (Prokaryotes > Bacteria > Alphaproteobacteria > Methylocella)
Genes are placed on KEGG's reference pathway by orthology. The organism may not use every step.
Class: Pathway map

## Fatty acid biosynthesis, elongation (module M00083, complete in this genome)
(1) Acetyl-[acyl-carrier protein] + Malonyl-[acyl-carrier protein] <=> Acetoacetyl-[acp]. Acetyl-[acyl-carrier protein] + Malonyl-[acyl-carrier protein] <=> Acetoacetyl-[acp] + CO2 + Acyl-carrier protein (R04355, EC 2.3.1.179, 2.3.1.41). Catalysed by 3-oxoacyl-[acyl-carrier-protein] synthase I: fabB (MTUNDRAET4_3875); 3-oxoacyl-[acyl-carrier-protein] synthase II: fabF (MTUNDRAET4_0327).
(2) Acetoacetyl-[acp] <=> (3R)-3-Hydroxybutanoyl-[acyl-carrier protein]. (3R)-3-Hydroxybutanoyl-[acyl-carrier protein] + NADP+ <=> Acetoacetyl-[acp] + NADPH + H+ (R04533, EC 1.1.1.100). Catalysed by 3-oxoacyl-[acyl-carrier protein] reductase: MTUNDRAET4_0072, fabG (MTUNDRAET4_0324).
(3) (3R)-3-Hydroxybutanoyl-[acyl-carrier protein] <=> But-2-enoyl-[acyl-carrier protein]. (3R)-3-Hydroxybutanoyl-[acyl-carrier protein] <=> But-2-enoyl-[acyl-carrier protein] + H2O (R04428, EC 4.2.1.59). Catalysed by 3-hydroxyacyl-[acyl-carrier protein] dehydratase / trans-2-decenoyl-[acyl-carrier protein] isomerase: fabA (MTUNDRAET4_3871); 3-hydroxyacyl-[acyl-carrier-protein] dehydratase: fabZ (MTUNDRAET4_0384).
(4) But-2-enoyl-[acyl-carrier protein] <=> Butyryl-[acp]. Butyryl-[acp] + NAD+ <=> But-2-enoyl-[acyl-carrier protein] + NADH + H+ (R04429, EC 1.3.1.9). Catalysed by enoyl-[acyl-carrier protein] reductase I: fabI (MTUNDRAET4_1409), fabI (MTUNDRAET4_3876). Alternatively: Butyryl-[acp] + NADP+ <=> But-2-enoyl-[acyl-carrier protein] + NADPH + H+ (R04430, EC 1.3.1.10). Catalysed by enoyl-[acyl-carrier protein] reductase I: fabI.
(5) Butyryl-[acp] + Malonyl-[acyl-carrier protein] <=> 3-Oxohexanoyl-[acp]. Butyryl-[acp] + Malonyl-[acyl-carrier protein] <=> 3-Oxohexanoyl-[acp] + CO2 + Acyl-carrier protein (R04952, EC 2.3.1.179, 2.3.1.41). Catalysed by 3-oxoacyl-[acyl-carrier-protein] synthase I: fabB; 3-oxoacyl-[acyl-carrier-protein] synthase II: fabF.
(6) 3-Oxohexanoyl-[acp] <=> (3R)-3-Hydroxyhexanoyl-[acyl-carrier protein]. (3R)-3-Hydroxyhexanoyl-[acyl-carrier protein] + NADP+ <=> 3-Oxohexanoyl-[acp] + NADPH + H+ (R04953, EC 1.1.1.100). Catalysed by 3-oxoacyl-[acyl-carrier protein] reductase: MTUNDRAET4_0072, fabG.
(7) (3R)-3-Hydroxyhexanoyl-[acyl-carrier protein] <=> trans-Hex-2-enoyl-[acp]. (3R)-3-Hydroxyhexanoyl-[acyl-carrier protein] <=> trans-Hex-2-enoyl-[acp] + H2O (R04954, EC 4.2.1.59). Catalysed by 3-hydroxyacyl-[acyl-carrier protein] dehydratase / trans-2-decenoyl-[acyl-carrier protein] isomerase: fabA; 3-hydroxyacyl-[acyl-carrier-protein] dehydratase: fabZ.
(8) trans-Hex-2-enoyl-[acp] <=> Hexanoyl-[acp]. Hexanoyl-[acp] + NAD+ <=> trans-Hex-2-enoyl-[acp] + NADH + H+ (R04955, EC 1.3.1.9). Catalysed by enoyl-[acyl-carrier protein] reductase I: fabI. Alternatively: Hexanoyl-[acp] + NADP+ <=> trans-Hex-2-enoyl-[acp] + NADPH + H+ (R04956, EC 1.3.1.10). Catalysed by enoyl-[acyl-carrier protein] reductase I: fabI.
(9) Hexanoyl-[acp] + Malonyl-[acyl-carrier protein] <=> 3-Oxooctanoyl-[acp]. Hexanoyl-[acp] + Malonyl-[acyl-carrier protein] <=> 3-Oxooctanoyl-[acp] + CO2 + Acyl-carrier protein (R04957, EC 2.3.1.179, 2.3.1.41). Catalysed by 3-oxoacyl-[acyl-carrier-protein] synthase I: fabB; 3-oxoacyl-[acyl-carrier-protein] synthase II: fabF.
(10) 3-Oxooctanoyl-[acp] <=> (3R)-3-Hydroxyoctanoyl-[acyl-carrier protein]. (3R)-3-Hydroxyoctanoyl-[acyl-carrier protein] + NADP+ <=> 3-Oxooctanoyl-[acp] + NADPH + H+ (R04536, EC 1.1.1.100). Catalysed by 3-oxoacyl-[acyl-carrier protein] reductase: MTUNDRAET4_0072, fabG.
(11) (3R)-3-Hydroxyoctanoyl-[acyl-carrier protein] <=> trans-Oct-2-enoyl-[acp]. (3R)-3-Hydroxyoctanoyl-[acyl-carrier protein] <=> trans-Oct-2-enoyl-[acp] + H2O (R04537, EC 4.2.1.59). Catalysed by 3-hydroxyacyl-[acyl-carrier protein] dehydratase / trans-2-decenoyl-[acyl-carrier protein] isomerase: fabA; 3-hydroxyacyl-[acyl-carrier-protein] dehydratase: fabZ.
(12) trans-Oct-2-enoyl-[acp] <=> Octanoyl-[acp]. Octanoyl-[acp] + NAD+ <=> trans-Oct-2-enoyl-[acp] + NADH + H+ (R04958, EC 1.3.1.9). Catalysed by enoyl-[acyl-carrier protein] reductase I: fabI. Alternatively: Octanoyl-[acp] + NADP+ <=> trans-Oct-2-enoyl-[acp] + NADPH + H+ (R04959, EC 1.3.1.10). Catalysed by enoyl-[acyl-carrier protein] reductase I: fabI.
(13) Octanoyl-[acp] + Malonyl-[acyl-carrier protein] <=> 3-Oxodecanoyl-[acp]. Octanoyl-[acp] + Malonyl-[acyl-carrier protein] <=> 3-Oxodecanoyl-[acp] + CO2 + Acyl-carrier protein (R04960, EC 2.3.1.179, 2.3.1.41). Catalysed by 3-oxoacyl-[acyl-carrier-protein] synthase I: fabB; 3-oxoacyl-[acyl-carrier-protein] synthase II: fabF.
(14) 3-Oxodecanoyl-[acp] <=> (3R)-3-Hydroxydecanoyl-[acyl-carrier protein]. (3R)-3-Hydroxydecanoyl-[acyl-carrier protein] + NADP+ <=> 3-Oxodecanoyl-[acp] + NADPH (R04534, EC 1.1.1.100). Catalysed by 3-oxoacyl-[acyl-carrier protein] reductase: MTUNDRAET4_0072, fabG.
(15) (3R)-3-Hydroxydecanoyl-[acyl-carrier protein] <=> trans-Dec-2-enoyl-[acp]. (3R)-3-Hydroxydecanoyl-[acyl-carrier protein] <=> trans-Dec-2-enoyl-[acp] + H2O (R04535, EC 4.2.1.59). Catalysed by 3-hydroxyacyl-[acyl-carrier protein] dehydratase / trans-2-decenoyl-[acyl-carrier protein] isomerase: fabA; 3-hydroxyacyl-[acyl-carrier-protein] dehydratase: fabZ.
(16) trans-Dec-2-enoyl-[acp] <=> Decanoyl-[acp]. Decanoyl-[acp] + NAD+ <=> trans-Dec-2-enoyl-[acp] + NADH + H+ (R04961, EC 1.3.1.9). Catalysed by enoyl-[acyl-carrier protein] reductase I: fabI. Alternatively: Decanoyl-[acp] + NADP+ <=> trans-Dec-2-enoyl-[acp] + NADPH + H+ (R04962, EC 1.3.1.10). Catalysed by enoyl-[acyl-carrier protein] reductase I: fabI.
(17) Decanoyl-[acp] + Malonyl-[acyl-carrier protein] <=> 3-Oxododecanoyl-[acp]. Decanoyl-[acp] + Malonyl-[acyl-carrier protein] <=> 3-Oxododecanoyl-[acp] + CO2 + Acyl-carrier protein (R04963, EC 2.3.1.179, 2.3.1.41). Catalysed by 3-oxoacyl-[acyl-carrier-protein] synthase I: fabB; 3-oxoacyl-[acyl-carrier-protein] synthase II: fabF.
(18) 3-Oxododecanoyl-[acp] <=> (3R)-3-Hydroxydodecanoyl-[acyl-carrier protein]. (3R)-3-Hydroxydodecanoyl-[acyl-carrier protein] + NADP+ <=> 3-Oxododecanoyl-[acp] + NADPH + H+ (R04964, EC 1.1.1.100). Catalysed by 3-oxoacyl-[acyl-carrier protein] reductase: MTUNDRAET4_0072, fabG.
(19) (3R)-3-Hydroxydodecanoyl-[acyl-carrier protein] <=> trans-Dodec-2-enoyl-[acp]. (3R)-3-Hydroxydodecanoyl-[acyl-carrier protein] <=> trans-Dodec-2-enoyl-[acp] + H2O (R04965, EC 4.2.1.59). Catalysed by 3-hydroxyacyl-[acyl-carrier protein] dehydratase / trans-2-decenoyl-[acyl-carrier protein] isomerase: fabA; 3-hydroxyacyl-[acyl-carrier-protein] dehydratase: fabZ.
(20) trans-Dodec-2-enoyl-[acp] <=> Dodecanoyl-[acyl-carrier protein]. Dodecanoyl-[acyl-carrier protein] + NAD+ <=> trans-Dodec-2-enoyl-[acp] + NADH + H+ (R04724, EC 1.3.1.9). Catalysed by enoyl-[acyl-carrier protein] reductase I: fabI. Alternatively: Dodecanoyl-[acyl-carrier protein] + NADP+ <=> trans-Dodec-2-enoyl-[acp] + NADPH + H+ (R04725, EC 1.3.1.10). Catalysed by enoyl-[acyl-carrier protein] reductase I: fabI.
(21) Dodecanoyl-[acyl-carrier protein] + Malonyl-[acyl-carrier protein] <=> 3-Oxotetradecanoyl-[acp]. Dodecanoyl-[acyl-carrier protein] + Malonyl-[acyl-carrier protein] <=> 3-Oxotetradecanoyl-[acp] + CO2 + Acyl-carrier protein (R04726, EC 2.3.1.179, 2.3.1.41). Catalysed by 3-oxoacyl-[acyl-carrier-protein] synthase I: fabB; 3-oxoacyl-[acyl-carrier-protein] synthase II: fabF.
(22) 3-Oxotetradecanoyl-[acp] <=> (3R)-3-Hydroxytetradecanoyl-[acyl-carrier protein]. (3R)-3-Hydroxytetradecanoyl-[acyl-carrier protein] + NADP+ <=> 3-Oxotetradecanoyl-[acp] + NADPH + H+ (R04566, EC 1.1.1.100). Catalysed by 3-oxoacyl-[acyl-carrier protein] reductase: MTUNDRAET4_0072, fabG.
(23) (3R)-3-Hydroxytetradecanoyl-[acyl-carrier protein] <=> trans-Tetradec-2-enoyl-[acp]. (3R)-3-Hydroxytetradecanoyl-[acyl-carrier protein] <=> trans-Tetradec-2-enoyl-[acp] + H2O (R04568, EC 4.2.1.59). Catalysed by 3-hydroxyacyl-[acyl-carrier protein] dehydratase / trans-2-decenoyl-[acyl-carrier protein] isomerase: fabA; 3-hydroxyacyl-[acyl-carrier-protein] dehydratase: fabZ.
(24) trans-Tetradec-2-enoyl-[acp] <=> Tetradecanoyl-[acp]. Tetradecanoyl-[acp] + NAD+ <=> trans-Tetradec-2-enoyl-[acp] + NADH + H+ (R04966, EC 1.3.1.9). Catalysed by enoyl-[acyl-carrier protein] reductase I: fabI. Alternatively: Tetradecanoyl-[acp] + NADP+ <=> trans-Tetradec-2-enoyl-[acp] + NADPH + H+ (R04967, EC 1.3.1.10). Catalysed by enoyl-[acyl-carrier protein] reductase I: fabI.
(25) Tetradecanoyl-[acp] + Malonyl-[acyl-carrier protein] <=> 3-Oxohexadecanoyl-[acp]. Tetradecanoyl-[acp] + Malonyl-[acyl-carrier protein] <=> 3-Oxohexadecanoyl-[acp] + CO2 + Acyl-carrier protein (R04968, EC 2.3.1.179, 2.3.1.41). Catalysed by 3-oxoacyl-[acyl-carrier-protein] synthase I: fabB; 3-oxoacyl-[acyl-carrier-protein] synthase II: fabF.
(26) 3-Oxohexadecanoyl-[acp] <=> (3R)-3-Hydroxypalmitoyl-[acyl-carrier protein]. (3R)-3-Hydroxypalmitoyl-[acyl-carrier protein] + NADP+ <=> 3-Oxohexadecanoyl-[acp] + NADPH + H+ (R04543, EC 1.1.1.100). Catalysed by 3-oxoacyl-[acyl-carrier protein] reductase: MTUNDRAET4_0072, fabG.
(27) (3R)-3-Hydroxypalmitoyl-[acyl-carrier protein] <=> trans-Hexadec-2-enoyl-[acp]. (3R)-3-Hydroxypalmitoyl-[acyl-carrier protein] <=> trans-Hexadec-2-enoyl-[acp] + H2O (R04544, EC 4.2.1.59). Catalysed by 3-hydroxyacyl-[acyl-carrier protein] dehydratase / trans-2-decenoyl-[acyl-carrier protein] isomerase: fabA; 3-hydroxyacyl-[acyl-carrier-protein] dehydratase: fabZ.
(28) trans-Hexadec-2-enoyl-[acp] <=> Hexadecanoyl-[acp]. Hexadecanoyl-[acp] + NAD+ <=> trans-Hexadec-2-enoyl-[acp] + NADH + H+ (R04969, EC 1.3.1.9). Catalysed by enoyl-[acyl-carrier protein] reductase I: fabI. Alternatively: Hexadecanoyl-[acp] + NADP+ <=> trans-Hexadec-2-enoyl-[acp] + NADPH + H+ (R04970, EC 1.3.1.10). Catalysed by enoyl-[acyl-carrier protein] reductase I: fabI.

## Citrate cycle (TCA cycle, Krebs cycle) (module M00009, complete in this genome)
(1) Acetyl-CoA + Oxaloacetate <=> Citrate. Citrate + CoA <=> Acetyl-CoA + H2O + Oxaloacetate (R00351, EC 2.3.3.1). Catalysed by citrate synthase: gltA (MTUNDRAET4_3453).
(2) Citrate <=> Isocitrate. Citrate <=> cis-Aconitate + H2O (R01325, EC 4.2.1.3). Catalysed by aconitate hydratase: acnA (MTUNDRAET4_1790). Then: Isocitrate <=> cis-Aconitate + H2O (R01900, EC 4.2.1.3). Catalysed by aconitate hydratase: acnA. Alternatively: Citrate <=> Isocitrate (R01324, EC 4.2.1.3). Catalysed by aconitate hydratase: acnA.
(3) Isocitrate <=> 2-Oxoglutarate. Isocitrate + NADP+ <=> Oxalosuccinate + NADPH + H+ (R01899, EC 1.1.1.42). Catalysed by isocitrate dehydrogenase: icd (MTUNDRAET4_1768). Then: Oxalosuccinate <=> 2-Oxoglutarate + CO2 (R00268, EC 1.1.1.42). Catalysed by isocitrate dehydrogenase: icd. Alternatively: Isocitrate + NADP+ <=> 2-Oxoglutarate + CO2 + NADPH + H+ (R00267, EC 1.1.1.42). Catalysed by isocitrate dehydrogenase: icd.
(4) 2-Oxoglutarate + Enzyme N6-(lipoyl)lysine => [Dihydrolipoyllysine-residue succinyltransferase] S-succinyldihydrolipoyllysine. 2-Oxoglutarate + Thiamin diphosphate <=> 3-Carboxy-1-hydroxypropyl-ThPP + CO2 (R00621, EC 1.2.4.2). Catalysed by 2-oxoglutarate dehydrogenase E1 component: sucA (MTUNDRAET4_2955). Then: 3-Carboxy-1-hydroxypropyl-ThPP + Enzyme N6-(lipoyl)lysine <=> [Dihydrolipoyllysine-residue succinyltransferase] S-succinyldihydrolipoyllysine + Thiamin diphosphate (R03316, EC 1.2.4.2). Catalysed by 2-oxoglutarate dehydrogenase E1 component: sucA. Alternatively: 2-Oxoglutarate + Enzyme N6-(lipoyl)lysine <=> [Dihydrolipoyllysine-residue succinyltransferase] S-succinyldihydrolipoyllysine + CO2 (R01700, EC 1.2.4.2). Catalysed by 2-oxoglutarate dehydrogenase E1 component: sucA.
(5) [Dihydrolipoyllysine-residue succinyltransferase] S-succinyldihydrolipoyllysine => Succinyl-CoA + Enzyme N6-(dihydrolipoyl)lysine. Succinyl-CoA + Enzyme N6-(dihydrolipoyl)lysine <=> CoA + [Dihydrolipoyllysine-residue succinyltransferase] S-succinyldihydrolipoyllysine (R02570, EC 2.3.1.61). Catalysed by 2-oxoglutarate dehydrogenase E2 component (dihydrolipoamide succinyltransferase): sucB (MTUNDRAET4_2956).
(6) Enzyme N6-(dihydrolipoyl)lysine <=> Enzyme N6-(lipoyl)lysine. Enzyme N6-(dihydrolipoyl)lysine + NAD+ <=> Enzyme N6-(lipoyl)lysine + NADH + H+ (R07618, EC 1.8.1.4). Catalysed by dihydrolipoyl dehydrogenase: lpdA (MTUNDRAET4_1112), lpd (MTUNDRAET4_2957).
(7) Succinyl-CoA <=> Succinate. ATP + Succinate + CoA <=> ADP + Orthophosphate + Succinyl-CoA (R00405, EC 6.2.1.5). Catalysed by succinyl-CoA synthetase alpha subunit: sucD (MTUNDRAET4_2954); succinyl-CoA synthetase beta subunit: sucC (MTUNDRAET4_2953). Alternatively: Succinyl-CoA + Acetate <=> Acetyl-CoA + Succinate (R10343, EC 2.8.3.18). Catalysed by succinyl-CoA:acetate CoA-transferase: MTUNDRAET4_3175.
(8) Succinate <=> Fumarate. Quinone + Succinate <=> Hydroquinone + Fumarate (R02164, EC 1.3.5.1). Catalysed by succinate dehydrogenase flavoprotein subunit: sdhA (MTUNDRAET4_1716); succinate dehydrogenase iron-sulfur subunit: sdhB (MTUNDRAET4_1717); succinate dehydrogenase cytochrome b subunit: sdhC (MTUNDRAET4_1714); succinate dehydrogenase membrane anchor subunit: sdhD (MTUNDRAET4_1715).
(9) Fumarate <=> (S)-Malate. (S)-Malate <=> Fumarate + H2O (R01082, EC 4.2.1.2). Catalysed by fumarate hydratase, class II: fumC (MTUNDRAET4_0163.1).
(10) (S)-Malate <=> Oxaloacetate. (S)-Malate + NAD+ <=> Oxaloacetate + NADH + H+ (R00342, EC 1.1.1.37). Catalysed by malate dehydrogenase: mdh (MTUNDRAET4_2952).

## Catechol meta-cleavage, catechol => acetyl-CoA / 4-methylcatechol => propanoyl-CoA (module M00569, complete in this genome)
(1) Catechol <=> 2-Hydroxymuconate semialdehyde. Catechol + Oxygen <=> 2-Hydroxymuconate semialdehyde (R00816, EC 1.13.11.2). Catalysed by catechol 2,3-dioxygenase: MTUNDRAET4_3888, xylE (MTUNDRAET4_3897).
(2) 2-Hydroxymuconate semialdehyde <=> 2-Hydroxymuconate. 2-Hydroxymuconate semialdehyde + NAD+ + H2O <=> 2-Hydroxymuconate + NADH + H+ (R02762, EC 1.2.1.85). Catalysed by aminomuconate-semialdehyde/2-hydroxymuconate-6-semialdehyde dehydrogenase: dmpC (MTUNDRAET4_3895).
(3) 2-Hydroxymuconate <=> gamma-Oxalocrotonate (R03966, EC 5.3.2.6). Catalysed by 4-oxalocrotonate tautomerase: MTUNDRAET4_3487, MTUNDRAET4_3890.
(4) gamma-Oxalocrotonate <=> 2-Hydroxy-2,4-pentadienoate. gamma-Oxalocrotonate <=> 2-Hydroxy-2,4-pentadienoate + CO2 (R02602, EC 4.1.1.77). Catalysed by 2-oxo-3-hexenedioate decarboxylase: amnE (MTUNDRAET4_3891).
Alternative to steps 2-4: 2-Hydroxymuconate semialdehyde <=> 2-Hydroxy-2,4-pentadienoate. 2-Hydroxy-2,4-pentadienoate + Formate <=> 2-Hydroxymuconate semialdehyde + H2O (R02604, EC 3.7.1.9). Catalysed by 2-hydroxymuconate-semialdehyde hydrolase: dmpD (MTUNDRAET4_3903).
(5) 2-Hydroxy-2,4-pentadienoate <=> 4-Hydroxy-2-oxopentanoate. 2-Hydroxy-2,4-pentadienoate + H2O <=> 4-Hydroxy-2-oxopentanoate (R02601, EC 4.2.1.80). Catalysed by 2-keto-4-pentenoate hydratase: mhpD (MTUNDRAET4_3894).
(6) 4-Hydroxy-2-oxopentanoate <=> Pyruvate + Acetaldehyde. Acetaldehyde + Pyruvate <=> 4-Hydroxy-2-oxopentanoate (R00750, EC 4.1.3.39). Catalysed by 4-hydroxy 2-oxovalerate aldolase: mhpE (MTUNDRAET4_3892).
(7) Acetaldehyde <=> Acetyl-CoA. Acetaldehyde + CoA + NAD+ <=> Acetyl-CoA + NADH + H+ (R00228, EC 1.2.1.10). Catalysed by acetaldehyde dehydrogenase: mhpF (MTUNDRAET4_3893).
(8) New starting compound: 4-Methylcatechol <=> 2-Hydroxy-5-methyl-cis,cis-muconic semialdehyde. 4-Methylcatechol + Oxygen <=> 2-Hydroxy-5-methyl-cis,cis-muconic semialdehyde (R05295, EC 1.13.11.2). Catalysed by catechol 2,3-dioxygenase: MTUNDRAET4_3888, xylE.
(9) 2-Hydroxy-5-methyl-cis,cis-muconic semialdehyde <=> 2-Hydroxy-5-methyl-cis,cis-muconate. 2-Hydroxy-5-methyl-cis,cis-muconic semialdehyde + NAD+ + H2O <=> 2-Hydroxy-5-methyl-cis,cis-muconate + NADH + H+ (R05353, EC 1.2.1.85). Catalysed by aminomuconate-semialdehyde/2-hydroxymuconate-6-semialdehyde dehydrogenase: dmpC.
(10) 2-Hydroxy-5-methyl-cis,cis-muconate <=> 2-Oxo-5-methyl-cis-muconate (R05389, EC 5.3.2.6). Catalysed by 4-oxalocrotonate tautomerase: MTUNDRAET4_3487, MTUNDRAET4_3890.
(11) 2-Oxo-5-methyl-cis-muconate <=> 2-Hydroxy-cis-hex-2,4-dienoate. 2-Oxo-5-methyl-cis-muconate <=> 2-Hydroxy-cis-hex-2,4-dienoate + CO2 (R05374, EC 4.1.1.77). Catalysed by 2-oxo-3-hexenedioate decarboxylase: amnE.
Alternative to steps 9-11: 2-Hydroxy-5-methyl-cis,cis-muconic semialdehyde <=> 2-Hydroxy-cis-hex-2,4-dienoate. 2-Hydroxy-5-methyl-cis,cis-muconic semialdehyde + H2O <=> Formate + 2-Hydroxy-cis-hex-2,4-dienoate (R05865, EC 3.7.1.9). Catalysed by 2-hydroxymuconate-semialdehyde hydrolase: dmpD.
(12) 2-Hydroxy-cis-hex-2,4-dienoate <=> 4-Hydroxy-2-oxohexanoic acid. Reaction R05864. No gene is listed for this step.
(13) 4-Hydroxy-2-oxohexanoic acid <=> Pyruvate + Propanal. Reaction R05298. No gene is listed for this step.
(14) Propanal <=> Propanoyl-CoA. Reaction R09097. No gene is listed for this step.

## Reductive pentose phosphate cycle (Calvin cycle) (module M00165, complete in this genome)
(1) CO2 + D-Ribulose 1,5-bisphosphate <=> 3-Phospho-D-glycerate. D-Ribulose 1,5-bisphosphate + CO2 + H2O <=> 2 3-Phospho-D-glycerate (R00024, EC 4.1.1.39). Catalysed by ribulose-bisphosphate carboxylase large chain: cbbL (MTUNDRAET4_0602); ribulose-bisphosphate carboxylase small chain: cbbS (MTUNDRAET4_0601).
(2) 3-Phospho-D-glycerate <=> 3-Phospho-D-glyceroyl phosphate. ATP + 3-Phospho-D-glycerate <=> ADP + 3-Phospho-D-glyceroyl phosphate (R01512, EC 2.7.2.3). Catalysed by phosphoglycerate kinase: pgk (MTUNDRAET4_3752).
(3) 3-Phospho-D-glyceroyl phosphate <=> D-Glyceraldehyde 3-phosphate. D-Glyceraldehyde 3-phosphate + Orthophosphate + NAD+ <=> 3-Phospho-D-glyceroyl phosphate + NADH + H+ (R01061, EC 1.2.1.12). Catalysed by glyceraldehyde 3-phosphate dehydrogenase (phosphorylating): epd (MTUNDRAET4_3753).
(4) D-Glyceraldehyde 3-phosphate <=> Glycerone phosphate (R01015, EC 5.3.1.1). Catalysed by triosephosphate isomerase (TIM): tpiA (MTUNDRAET4_1098), tpiA (MTUNDRAET4_4258).
(5) D-Glyceraldehyde 3-phosphate + Glycerone phosphate <=> D-Fructose 1,6-bisphosphate. D-Fructose 1,6-bisphosphate <=> Glycerone phosphate + D-Glyceraldehyde 3-phosphate (R01068, EC 4.1.2.13). Catalysed by fructose-bisphosphate aldolase, class II: cfxB (MTUNDRAET4_0603); fructose-bisphosphate aldolase, class I: MTUNDRAET4_4259.
(6) D-Fructose 1,6-bisphosphate <=> D-Fructose 6-phosphate. D-Fructose 1,6-bisphosphate + H2O <=> D-Fructose 6-phosphate + Orthophosphate (R00762, EC 3.1.3.11). Catalysed by fructose-1,6-bisphosphatase I: fbp (MTUNDRAET4_0607).
(7) D-Fructose 6-phosphate + D-Glyceraldehyde 3-phosphate <=> D-Erythrose 4-phosphate + D-Xylulose 5-phosphate (R01067, EC 2.2.1.1). Catalysed by transketolase: tktA (MTUNDRAET4_0604).
(8) D-Erythrose 4-phosphate + Glycerone phosphate <=> Sedoheptulose 1,7-bisphosphate. Sedoheptulose 1,7-bisphosphate <=> Glycerone phosphate + D-Erythrose 4-phosphate (R01829, EC 4.1.2.13). Catalysed by fructose-bisphosphate aldolase, class II: cfxB; fructose-bisphosphate aldolase, class I: MTUNDRAET4_4259.
(9) From the product of step 7: D-Erythrose 4-phosphate + D-Fructose 6-phosphate <=> Sedoheptulose 7-phosphate + D-Glyceraldehyde 3-phosphate. Sedoheptulose 7-phosphate + D-Glyceraldehyde 3-phosphate <=> D-Erythrose 4-phosphate + D-Fructose 6-phosphate (R08575, EC 2.2.1.2). Catalysed by transaldolase: talB (MTUNDRAET4_4130).
(10) From the product of step 8: Sedoheptulose 1,7-bisphosphate <=> Sedoheptulose 7-phosphate. Reaction R01845. No gene is listed for this step.
(11) Sedoheptulose 7-phosphate + D-Glyceraldehyde 3-phosphate <=> D-Ribose 5-phosphate + D-Xylulose 5-phosphate (R01641, EC 2.2.1.1). Catalysed by transketolase: tktA.
(12) D-Ribose 5-phosphate <=> D-Ribulose 5-phosphate (R01056, EC 5.3.1.6). Catalysed by ribose 5-phosphate isomerase A: rpiA (MTUNDRAET4_0172).
(13) From the product of step 11: D-Xylulose 5-phosphate <=> D-Ribulose 5-phosphate. D-Ribulose 5-phosphate <=> D-Xylulose 5-phosphate (R01529, EC 5.1.3.1). Catalysed by ribulose-phosphate 3-epimerase: rpe (MTUNDRAET4_0599).
(14) D-Ribulose 5-phosphate <=> D-Ribulose 1,5-bisphosphate. ATP + D-Ribulose 5-phosphate <=> ADP + D-Ribulose 1,5-bisphosphate (R01523, EC 2.7.1.19). Catalysed by phosphoribulokinase: prkB (MTUNDRAET4_0605).

## De novo purine biosynthesis, PRPP + glutamine => IMP (module M00048, complete in this genome)
(1) 5-Phospho-alpha-D-ribose 1-diphosphate + L-Glutamine <=> 5-Phosphoribosylamine. 5-Phosphoribosylamine + Diphosphate + L-Glutamate <=> L-Glutamine + 5-Phospho-alpha-D-ribose 1-diphosphate + H2O (R01072, EC 2.4.2.14). Catalysed by amidophosphoribosyltransferase: purF (MTUNDRAET4_0849).
(2) 5-Phosphoribosylamine <=> 5'-Phosphoribosylglycinamide. ATP + 5-Phosphoribosylamine + Glycine <=> ADP + Orthophosphate + 5'-Phosphoribosylglycinamide (R04144, EC 6.3.4.13). Catalysed by phosphoribosylamine---glycine ligase: purD (MTUNDRAET4_3966).
(3) 5'-Phosphoribosylglycinamide <=> 5'-Phosphoribosyl-N-formylglycinamide. 10-Formyltetrahydrofolate + 5'-Phosphoribosylglycinamide <=> Tetrahydrofolate + 5'-Phosphoribosyl-N-formylglycinamide (R04325, EC 2.1.2.2). Catalysed by phosphoribosylglycinamide formyltransferase 1: purN (MTUNDRAET4_0980).
(4) 5'-Phosphoribosyl-N-formylglycinamide <=> 2-(Formamido)-N1-(5'-phosphoribosyl)acetamidine. ATP + 5'-Phosphoribosyl-N-formylglycinamide + L-Glutamine + H2O <=> ADP + Orthophosphate + 2-(Formamido)-N1-(5'-phosphoribosyl)acetamidine + L-Glutamate (R04463, EC 6.3.5.3). Catalysed by phosphoribosylformylglycinamidine synthase subunit PurS: purS (MTUNDRAET4_0617); phosphoribosylformylglycinamidine synthase subunit PurQ / glutaminase: purQ (MTUNDRAET4_0615); phosphoribosylformylglycinamidine synthase subunit PurL: purL (MTUNDRAET4_0614).
(5) 2-(Formamido)-N1-(5'-phosphoribosyl)acetamidine <=> Aminoimidazole ribotide. ATP + 2-(Formamido)-N1-(5'-phosphoribosyl)acetamidine <=> ADP + Orthophosphate + Aminoimidazole ribotide (R04208, EC 6.3.3.1). Catalysed by phosphoribosylformylglycinamidine cyclo-ligase: purM (MTUNDRAET4_0981).
(6) Aminoimidazole ribotide <=> 5-Carboxyamino-1-(5-phospho-D-ribosyl)imidazole. ATP + Aminoimidazole ribotide + HCO3- <=> ADP + Orthophosphate + 5-Carboxyamino-1-(5-phospho-D-ribosyl)imidazole (R07404, EC 6.3.4.18). Catalysed by 5-(carboxyamino)imidazole ribonucleotide synthase: purK (MTUNDRAET4_2594).
(7) 5-Carboxyamino-1-(5-phospho-D-ribosyl)imidazole <=> 1-(5-Phospho-D-ribosyl)-5-amino-4-imidazolecarboxylate (R07405, EC 5.4.99.18). Catalysed by 5-(carboxyamino)imidazole ribonucleotide mutase: MTUNDRAET4_2595.
(8) 1-(5-Phospho-D-ribosyl)-5-amino-4-imidazolecarboxylate <=> 1-(5'-Phosphoribosyl)-5-amino-4-(N-succinocarboxamide)-imidazole. ATP + 1-(5-Phospho-D-ribosyl)-5-amino-4-imidazolecarboxylate + L-Aspartate <=> ADP + Orthophosphate + 1-(5'-Phosphoribosyl)-5-amino-4-(N-succinocarboxamide)-imidazole (R04591, EC 6.3.2.6). Catalysed by phosphoribosylaminoimidazole-succinocarboxamide synthase: purC (MTUNDRAET4_0618), purC (MTUNDRAET4_3342).
(9) 1-(5'-Phosphoribosyl)-5-amino-4-(N-succinocarboxamide)-imidazole <=> 1-(5'-Phosphoribosyl)-5-amino-4-imidazolecarboxamide. 1-(5'-Phosphoribosyl)-5-amino-4-(N-succinocarboxamide)-imidazole <=> Fumarate + 1-(5'-Phosphoribosyl)-5-amino-4-imidazolecarboxamide (R04559, EC 4.3.2.2). Catalysed by adenylosuccinate lyase: purB (MTUNDRAET4_0729).
(10) 1-(5'-Phosphoribosyl)-5-amino-4-imidazolecarboxamide <=> 1-(5'-Phosphoribosyl)-5-formamido-4-imidazolecarboxamide. 10-Formyltetrahydrofolate + 1-(5'-Phosphoribosyl)-5-amino-4-imidazolecarboxamide <=> Tetrahydrofolate + 1-(5'-Phosphoribosyl)-5-formamido-4-imidazolecarboxamide (R04560, EC 2.1.2.3). Catalysed by phosphoribosylaminoimidazolecarboxamide formyltransferase / IMP cyclohydrolase: purH (MTUNDRAET4_3579).
(11) 1-(5'-Phosphoribosyl)-5-formamido-4-imidazolecarboxamide <=> IMP. IMP + H2O <=> 1-(5'-Phosphoribosyl)-5-formamido-4-imidazolecarboxamide (R01127, EC 3.5.4.10). Catalysed by phosphoribosylaminoimidazolecarboxamide formyltransferase / IMP cyclohydrolase: purH.

## Histidine biosynthesis, PRPP => histidine (module M00026, complete in this genome)
(1) 5-Phospho-alpha-D-ribose 1-diphosphate <=> 1-(5-Phospho-D-ribosyl)-ATP. 1-(5-Phospho-D-ribosyl)-ATP + Diphosphate <=> ATP + 5-Phospho-alpha-D-ribose 1-diphosphate (R01071, EC 2.4.2.17). Catalysed by ATP phosphoribosyltransferase: hisG (MTUNDRAET4_4152).
(2) 1-(5-Phospho-D-ribosyl)-ATP <=> Phosphoribosyl-AMP. 1-(5-Phospho-D-ribosyl)-ATP + H2O <=> Phosphoribosyl-AMP + Diphosphate (R04035, EC 3.6.1.31). Catalysed by phosphoribosyl-ATP pyrophosphohydrolase: hisE (MTUNDRAET4_3020).
(3) Phosphoribosyl-AMP <=> 5-(5-Phospho-D-ribosylaminoformimino)-1-(5-phosphoribosyl)-imidazole-4-carboxamide. Phosphoribosyl-AMP + H2O <=> 5-(5-Phospho-D-ribosylaminoformimino)-1-(5-phosphoribosyl)-imidazole-4-carboxamide (R04037, EC 3.5.4.19). Catalysed by phosphoribosyl-AMP cyclohydrolase: hisI (MTUNDRAET4_0495).
(4) 5-(5-Phospho-D-ribosylaminoformimino)-1-(5-phosphoribosyl)-imidazole-4-carboxamide <=> N-(5'-Phospho-D-1'-ribulosylformimino)-5-amino-1-(5''-phospho-D-ribosyl)-4-imidazolecarboxamide (R04640, EC 5.3.1.16). Catalysed by phosphoribosylformimino-5-aminoimidazole carboxamide ribotide isomerase: MTUNDRAET4_2727, hisA (MTUNDRAET4_3018).
(5) N-(5'-Phospho-D-1'-ribulosylformimino)-5-amino-1-(5''-phospho-D-ribosyl)-4-imidazolecarboxamide <=> D-erythro-1-(Imidazol-4-yl)glycerol 3-phosphate. N-(5'-Phospho-D-1'-ribulosylformimino)-5-amino-1-(5''-phospho-D-ribosyl)-4-imidazolecarboxamide + L-Glutamine <=> D-erythro-1-(Imidazol-4-yl)glycerol 3-phosphate + 1-(5'-Phosphoribosyl)-5-amino-4-imidazolecarboxamide + L-Glutamate (R04558, EC 4.3.2.10). Catalysed by imidazole glycerol-phosphate synthase subunit HisF: hisF (MTUNDRAET4_3019); imidazole glycerol-phosphate synthase subunit HisH: hisH (MTUNDRAET4_3017).
(6) D-erythro-1-(Imidazol-4-yl)glycerol 3-phosphate <=> 3-(Imidazol-4-yl)-2-oxopropyl phosphate. D-erythro-1-(Imidazol-4-yl)glycerol 3-phosphate <=> 3-(Imidazol-4-yl)-2-oxopropyl phosphate + H2O (R03457, EC 4.2.1.19). Catalysed by imidazoleglycerol-phosphate dehydratase: hisB (MTUNDRAET4_3014).
(7) 3-(Imidazol-4-yl)-2-oxopropyl phosphate <=> L-Histidinol phosphate. L-Histidinol phosphate + 2-Oxoglutarate <=> 3-(Imidazol-4-yl)-2-oxopropyl phosphate + L-Glutamate (R03243, EC 2.6.1.9). Catalysed by histidinol-phosphate aminotransferase: hisC (MTUNDRAET4_0587).
(8) L-Histidinol phosphate <=> L-Histidinol. L-Histidinol phosphate + H2O <=> L-Histidinol + Orthophosphate (R03013, EC 3.1.3.15). Catalysed by histidinol-phosphatase: hisN (MTUNDRAET4_2091).
(9) L-Histidinol <=> L-Histidinal. L-Histidinol + NAD+ <=> L-Histidinal + NADH + H+ (R03012, EC 1.1.1.23). Catalysed by histidinol dehydrogenase: hisD (MTUNDRAET4_3389).
(10) L-Histidinal <=> L-Histidine. L-Histidinal + H2O + NAD+ <=> L-Histidine + NADH + H+ (R01163, EC 1.1.1.23). Catalysed by histidinol dehydrogenase: hisD.

## Glycolysis (Embden-Meyerhof pathway), glucose => pyruvate (module M00001, complete in this genome)
(1) alpha-D-Glucose <=> alpha-D-Glucose 6-phosphate. ATP + alpha-D-Glucose <=> ADP + alpha-D-Glucose 6-phosphate (R01786, EC 2.7.1.2). Catalysed by glucokinase: MTUNDRAET4_0217.
(2) alpha-D-Glucose 6-phosphate <=> D-Fructose 6-phosphate (R13199, EC 5.3.1.9). Catalysed by glucose-6-phosphate isomerase: pgi (MTUNDRAET4_3167).
(3) D-Fructose 6-phosphate <=> D-Fructose 1,6-bisphosphate. ATP + D-Fructose 6-phosphate <=> ADP + D-Fructose 1,6-bisphosphate (R00756, EC 2.7.1.11). Catalysed by 6-phosphofructokinase 2: pfkB (MTUNDRAET4_4260).
(4) D-Fructose 1,6-bisphosphate <=> Glycerone phosphate + D-Glyceraldehyde 3-phosphate. Reaction R01068 (cfxB, MTUNDRAET4_4259), as in step 5 of module M00165.
(5) Glycerone phosphate <=> D-Glyceraldehyde 3-phosphate. Reaction R01015 (tpiA), as in step 4 of module M00165.
(6) D-Glyceraldehyde 3-phosphate <=> 3-Phospho-D-glyceroyl phosphate. Reaction R01061 (epd), as in step 3 of module M00165.
(7) 3-Phospho-D-glyceroyl phosphate <=> 3-Phospho-D-glycerate. Reaction R01512 (pgk), as in step 2 of module M00165.
(8) 3-Phospho-D-glycerate <=> 2-Phospho-D-glycerate. 2-Phospho-D-glycerate <=> 3-Phospho-D-glycerate (R01518, EC 5.4.2.11). Catalysed by 2,3-bisphosphoglycerate-dependent phosphoglycerate mutase: gpmA (MTUNDRAET4_0347); 2,3-bisphosphoglycerate-dependent phosphoglycerate mutase: MTUNDRAET4_2774.
(9) 2-Phospho-D-glycerate <=> Phosphoenolpyruvate. 2-Phospho-D-glycerate <=> Phosphoenolpyruvate + H2O (R00658, EC 4.2.1.11). Catalysed by enolase 1/2/3: eno (MTUNDRAET4_0351.1), eno (MTUNDRAET4_1104).
(10) Phosphoenolpyruvate <=> Pyruvate. ATP + Pyruvate <=> ADP + Phosphoenolpyruvate (R00200, EC 2.7.1.40). Catalysed by pyruvate kinase: pyk (MTUNDRAET4_2247).

## Lysine biosynthesis, succinyl-DAP pathway, aspartate => lysine (module M00016, complete in this genome)
(1) L-Aspartate <=> 4-Phospho-L-aspartate. ATP + L-Aspartate <=> ADP + 4-Phospho-L-aspartate (R00480, EC 2.7.2.4). Catalysed by aspartate kinase: lysC (MTUNDRAET4_3588).
(2) 4-Phospho-L-aspartate <=> L-Aspartate 4-semialdehyde. L-Aspartate 4-semialdehyde + Orthophosphate + NADP+ <=> 4-Phospho-L-aspartate + NADPH + H+ (R02291, EC 1.2.1.11). Catalysed by aspartate-semialdehyde dehydrogenase: asd (MTUNDRAET4_1785).
(3) L-Aspartate 4-semialdehyde <=> (2S,4S)-4-Hydroxy-2,3,4,5-tetrahydrodipicolinate. L-Aspartate 4-semialdehyde + Pyruvate <=> (2S,4S)-4-Hydroxy-2,3,4,5-tetrahydrodipicolinate + H2O (R10147, EC 4.3.3.7). Catalysed by 4-hydroxy-tetrahydrodipicolinate synthase: dapA (MTUNDRAET4_4093).
(4) (2S,4S)-4-Hydroxy-2,3,4,5-tetrahydrodipicolinate <=> 2,3,4,5-Tetrahydrodipicolinate. 2,3,4,5-Tetrahydrodipicolinate + NAD+ + H2O <=> (2S,4S)-4-Hydroxy-2,3,4,5-tetrahydrodipicolinate + NADH + H+ (R04198, EC 1.17.1.8). Catalysed by 4-hydroxy-tetrahydrodipicolinate reductase: dapB (MTUNDRAET4_2371). Alternatively: 2,3,4,5-Tetrahydrodipicolinate + NADP+ + H2O <=> (2S,4S)-4-Hydroxy-2,3,4,5-tetrahydrodipicolinate + NADPH + H+ (R04199, EC 1.17.1.8). Catalysed by 4-hydroxy-tetrahydrodipicolinate reductase: dapB.
